A KEGG organism pathway
Organism: Janthinobacterium sp. 1_2014MBL_MicDiv (Prokaryotes > Bacteria > Betaproteobacteria > Janthinobacterium)
Derived from the reference map by orthology, which does not show that the pathway is active here.

Reaction sequence 1
Step 1: L-Aspartate => 4-Phospho-L-aspartate. ATP + L-Aspartate <=> ADP + 4-Phospho-L-aspartate (R00480, EC 2.7.2.4). Catalysed by aspartate kinase: YQ44_16855.
Step 2: 4-Phospho-L-aspartate => L-Aspartate 4-semialdehyde. L-Aspartate 4-semialdehyde + Orthophosphate + NADP+ <=> 4-Phospho-L-aspartate + NADPH + H+ (R02291, EC 1.2.1.11). Catalysed by aspartate-semialdehyde dehydrogenase: YQ44_05595.
Step 3: L-Aspartate 4-semialdehyde => (2S,4S)-4-Hydroxy-2,3,4,5-tetrahydrodipicolinate. L-Aspartate 4-semialdehyde + Pyruvate <=> (2S,4S)-4-Hydroxy-2,3,4,5-tetrahydrodipicolinate + H2O (R10147, EC 4.3.3.7). Catalysed by 4-hydroxy-tetrahydrodipicolinate synthase: YQ44_02250, YQ44_05295.
Step 4: (2S,4S)-4-Hydroxy-2,3,4,5-tetrahydrodipicolinate => 2,3,4,5-Tetrahydrodipicolinate. 2,3,4,5-Tetrahydrodipicolinate + NAD+ + H2O <=> (2S,4S)-4-Hydroxy-2,3,4,5-tetrahydrodipicolinate + NADH + H+ (R04198, EC 1.17.1.8). Catalysed by 4-hydroxy-tetrahydrodipicolinate reductase: YQ44_00805. Alternatively: 2,3,4,5-Tetrahydrodipicolinate + NADP+ + H2O <=> (2S,4S)-4-Hydroxy-2,3,4,5-tetrahydrodipicolinate + NADPH + H+ (R04199, EC 1.17.1.8). Catalysed by 4-hydroxy-tetrahydrodipicolinate reductase: YQ44_00805.
Step 5: 2,3,4,5-Tetrahydrodipicolinate => N-Succinyl-2-L-amino-6-oxoheptanedioate. Succinyl-CoA + 2,3,4,5-Tetrahydrodipicolinate + H2O <=> CoA + N-Succinyl-2-L-amino-6-oxoheptanedioate (R04365, EC 2.3.1.117). Catalysed by 2,3,4,5-tetrahydropyridine-2,6-dicarboxylate N-succinyltransferase: YQ44_07550.
Step 6: N-Succinyl-2-L-amino-6-oxoheptanedioate <=> N-Succinyl-LL-2,6-diaminoheptanedioate. N-Succinyl-LL-2,6-diaminoheptanedioate + 2-Oxoglutarate <=> N-Succinyl-2-L-amino-6-oxoheptanedioate + L-Glutamate (R04475, EC 2.6.1.17). Catalysed by N-succinyldiaminopimelate aminotransferase: YQ44_07555.
Step 7: N-Succinyl-LL-2,6-diaminoheptanedioate => LL-2,6-Diaminoheptanedioate. N-Succinyl-LL-2,6-diaminoheptanedioate + H2O <=> Succinate + LL-2,6-Diaminoheptanedioate (R02734, EC 3.5.1.18). Catalysed by succinyl-diaminopimelate desuccinylase: YQ44_07535, YQ44_21990.
Step 8: LL-2,6-Diaminoheptanedioate <=> meso-2,6-Diaminoheptanedioate (R02735, EC 5.1.1.7). Catalysed by diaminopimelate epimerase: YQ44_25360.
Step 9: meso-2,6-Diaminoheptanedioate => L-Lysine. meso-2,6-Diaminoheptanedioate <=> L-Lysine + CO2 (R00451, EC 4.1.1.20). Catalysed by diaminopimelate decarboxylase: YQ44_12805, YQ44_17415.

Further reactions
* 2-Oxoadipate <=> L-2-Aminoadipate. L-2-Aminoadipate + 2-Oxoglutarate <=> 2-Oxoadipate + L-Glutamate (R01939, EC 2.6.1.39). Catalysed by 2-aminoadipate transaminase: YQ44_17615.
* meso-2,6-Diaminoheptanedioate => UDP-N-acetylmuramoyl-L-alanyl-gamma-D-glutamyl-meso-2,6-diaminopimelate. ATP + UDP-N-acetylmuramoyl-L-alanyl-D-glutamate + meso-2,6-Diaminoheptanedioate <=> ADP + Orthophosphate + UDP-N-acetylmuramoyl-L-alanyl-gamma-D-glutamyl-meso-2,6-diaminopimelate (R02788, EC 6.3.2.13). Catalysed by UDP-N-acetylmuramoyl-L-alanyl-D-glutamate--2,6-diaminopimelate ligase: YQ44_22545.
* UDP-N-acetylmuramoyl-L-alanyl-gamma-D-glutamyl-meso-2,6-diaminopimelate => UDP-N-acetylmuramoyl-L-alanyl-D-glutamyl-6-carboxy-L-lysyl-D-alanyl-D-alanine. ATP + UDP-N-acetylmuramoyl-L-alanyl-gamma-D-glutamyl-meso-2,6-diaminopimelate + D-Alanyl-D-alanine <=> ADP + Orthophosphate + UDP-N-acetylmuramoyl-L-alanyl-D-glutamyl-6-carboxy-L-lysyl-D-alanyl-D-alanine (R04617, EC 6.3.2.10). Catalysed by UDP-N-acetylmuramoyl-tripeptide--D-alanyl-D-alanine ligase: YQ44_22540.
* L-Homoserine <=> L-Aspartate 4-semialdehyde. L-Homoserine + NAD+ <=> L-Aspartate 4-semialdehyde + NADH + H+ (R01773, EC 1.1.1.3). Catalysed by homoserine dehydrogenase: YQ44_05825.
* L-Homoserine <=> L-Aspartate 4-semialdehyde. L-Homoserine + NADP+ <=> L-Aspartate 4-semialdehyde + NADPH + H+ (R01775, EC 1.1.1.3). Catalysed by homoserine dehydrogenase: YQ44_05825.

Name of this pathway: Lysine biosynthesis - Janthinobacterium sp. 1_2014MBL_MicDiv
KEGG pathway jaz00300
Class: Metabolism > Amino acid metabolism

Modules complete in this genome
* Lysine biosynthesis, succinyl-DAP pathway, aspartate => lysine (M00016)
